blankName (saracardoso/Metabolic_Models): Glycosphingolipid biosynthesis-lacto and neolacto series
Organism: Homo sapiens
40 reactions and 25 genes.

1. MAR00859, EC 2.4.1.206
   LacCer pool + UDP-N-acetylglucosamine => H+ + lc3Cer + UDP  (cytosol)
   Genes: B3GNT5

2. MAR00860, EC 2.4.1.86
   lc3Cer + UDP-galactose => H+ + lc4Cer + UDP  (cytosol)
   Genes: B3GALT2 or B3GALT1 or B3GALT5 Closed in the default model.

3. MAR00864, EC 2.4.1.69
   GDP-L-fucose + lc4Cer => GDP + H+ + IV2Fuc-Lc4Cer  (cytosol)
   Genes: FUT1 or FUT2 Closed in the default model.

4. MAR00867, EC 2.4.1.40
   IV2Fuc-Lc4Cer + UDP-N-acetyl-D-galactosamine => H+ + type I A glycolipid + UDP  (cytosol)
   Genes: ABO Closed in the default model.

5. MAR00870, EC 2.4.1.65
   GDP-L-fucose + type I A glycolipid => fucacgalfucgalacglcgalgluside heparan sulfate + GDP + H+  (cytosol)
   Genes: FUT5 or FUT6 or FUT3 Closed in the default model.

6. MAR00868, EC 2.4.1.37
   IV2Fuc-Lc4Cer + UDP-galactose => H+ + type I B glycolipid + UDP  (cytosol)
   Genes: ABO Closed in the default model.

7. MAR00865, EC 2.4.1.87
   lc4Cer + UDP-galactose => G00038 + H+ + UDP  (cytosol)
   Genes: GBGT1 Closed in the default model.

8. MAR00866, EC 2.4.1.69
   G00038 + GDP-L-fucose => GDP + H+ + type I B glycolipid  (cytosol)
   Genes: FUT1 or FUT2 Closed in the default model.

9. MAR00875, EC 2.4.1.-
   lc3Cer + UDP-galactose => H+ + paragloboside + UDP  (cytosol)
   Genes: B4GALT1 or B4GALT2 or B4GALT4 or B4GALT3

10. MAR00876, EC 2.4.99.10
   CMP-N-acetylneuraminate + paragloboside => CMP + H+ + sialyl-3-paragloboside  (cytosol)
   Genes: ST3GAL6

11. MAR00877, EC 2.4.99.8
   CMP-N-acetylneuraminate + sialyl-3-paragloboside => 3,8-LD1 + CMP + H+  (cytosol)
   Genes: ST8SIA1

12. MAR00878, EC 2.4.1.152, 2.4.1.-
   GDP-L-fucose + sialyl-3-paragloboside => GDP + H+ + IV3NeuAc,III3Fuc-nLc4Cer  (cytosol)
   Genes: FUT9 or FUT7 or FUT4 Closed in the default model.

13. MAR00883, EC 2.4.1.69
   GDP-L-fucose + paragloboside => GDP + H+ + IV2Fuc-nLc4Cer  (cytosol)
   Genes: FUT1 or FUT2 Closed in the default model.

14. MAR00884, EC 2.4.1.40
   IV2Fuc-nLc4Cer + UDP-N-acetyl-D-galactosamine => H+ + type II A antigen + UDP  (cytosol)
   Genes: ABO Closed in the default model.

15. MAR00885, EC 2.4.1.-
   type II A antigen + UDP-galactose => G00057 + H+ + UDP  (cytosol) Closed in the default model.

16. MAR00886, EC 2.4.1.69
   G00057 + GDP-L-fucose => GDP + H+ + type III H glycolipid  (cytosol)
   Genes: FUT1 or FUT2 Closed in the default model.

17. MAR00887, EC 2.4.1.40
   type III H glycolipid + UDP-N-acetyl-D-galactosamine => H+ + type III A glycolipid + UDP  (cytosol)
   Genes: ABO Closed in the default model.

18. MAR00889, EC 2.4.1.149, 2.4.1.-
   paragloboside + UDP-N-acetylglucosamine => H+ + nLc5Cer + UDP  (cytosol)
   Genes: B3GNT2 or B4GAT1 or B3GNT4 or B3GNT3

19. MAR00890, EC 2.4.1.-
   nLc5Cer + UDP-galactose => H+ + nLc6Cer + UDP  (cytosol)
   Genes: B4GALT1 or B4GALT2 or B4GALT4 or B4GALT3

20. MAR00891, EC 2.4.1.149, 2.4.1.-
   nLc6Cer + UDP-N-acetylglucosamine => H+ + nLc7Cer + UDP  (cytosol)
   Genes: B3GNT2 or B4GAT1 or B3GNT4 or B3GNT3 Closed in the default model.

21. MAR00892, EC 2.4.1.-
   nLc7Cer + UDP-galactose => H+ + nLc8Cer + UDP  (cytosol)
   Genes: B3GNT3 Closed in the default model.

22. MAR00893, EC 2.4.1.152, 2.4.1.65, 2.4.1.-
   GDP-L-fucose + nLc8Cer => G00084 + GDP + H+  (cytosol)
   Genes: FUT5 or FUT6 or FUT3 or FUT9 or FUT4 Closed in the default model.

23. MAR00894, EC 2.4.1.152, 2.4.1.65, 2.4.1.-
   G00084 + GDP-L-fucose => G00085 + GDP + H+  (cytosol)
   Genes: FUT5 or FUT6 or FUT3 or FUT9 or FUT4 Closed in the default model.

24. MAR00895, EC 2.4.1.152, 2.4.1.65, 2.4.1.-
   G00085 + GDP-L-fucose => G00086 + GDP + H+  (cytosol)
   Genes: FUT5 or FUT6 or FUT3 or FUT9 or FUT4 Closed in the default model.

25. MAR00898, EC 2.4.1.69
   GDP-L-fucose + nLc6Cer => GDP + H+ + VI2Fuc-nLc6  (cytosol)
   Genes: FUT1 or FUT2

26. MAR00899, EC 2.4.1.152, 2.4.1.65, 2.4.1.-
   GDP-L-fucose + VI2Fuc-nLc6 => G00081 + GDP + H+  (cytosol)
   Genes: FUT5 or FUT6 or FUT3 or FUT9 or FUT4

27. MAR00900, EC 2.4.1.152, 2.4.1.65, 2.4.1.-
   G00081 + GDP-L-fucose => G00082 + GDP + H+  (cytosol)
   Genes: FUT5 or FUT6 or FUT3 or FUT9 or FUT4

28. MAR00901, EC 2.4.1.37
   UDP-galactose + VI2Fuc-nLc6 => G00083 + H+ + UDP  (cytosol)
   Genes: ABO Closed in the default model.

29. MAR00902, EC 2.4.1.40
   UDP-N-acetyl-D-galactosamine + VI2Fuc-nLc6 => G00072 + H+ + UDP  (cytosol)
   Genes: ABO Closed in the default model.

30. MAR00903, EC 2.4.1.-
   G00072 + UDP-galactose => G00073 + H+ + UDP  (cytosol) Closed in the default model.

31. MAR00904, EC 2.4.1.69
   G00073 + GDP-L-fucose => G00074 + GDP + H+  (cytosol)
   Genes: FUT1 or FUT2 Closed in the default model.

32. MAR00905, EC 2.4.1.40
   G00074 + UDP-N-acetyl-D-galactosamine => H+ + type IIIAb + UDP  (cytosol)
   Genes: ABO Closed in the default model.

33. MAR00906, EC 2.4.1.150
   nLc6Cer + UDP-N-acetylglucosamine => G00077 + H+ + UDP  (cytosol)
   Genes: GCNT2 Closed in the default model.

34. MAR00907, EC 2.4.1.-
   G00077 + UDP-galactose => H+ + iso-nLc8Cer + UDP  (cytosol) Closed in the default model.

35. MAR00908, EC 2.4.1.69
   GDP-L-fucose + iso-nLc8Cer => GDP + H+ + monofucosyllactoisooctaosylceramide  (cytosol)
   Genes: FUT1 or FUT2 Closed in the default model.

36. MAR00909, EC 2.4.1.69
   GDP-L-fucose + monofucosyllactoisooctaosylceramide => G00079 + GDP + H+  (cytosol)
   Genes: FUT1 or FUT2 Closed in the default model.

37. MAR00910, EC 2.4.99.10
   CMP-N-acetylneuraminate + nLc6Cer => CMP + H+ + VI3NeuAc-nLc6Cer  (cytosol)
   Genes: ST3GAL6 Closed in the default model.

38. MAR00911, EC 2.4.1.152, 2.4.1.65, 2.4.1.-
   GDP-L-fucose + nLc6Cer => GDP + H+ + III3Fuc-nLc6Cer  (cytosol)
   Genes: FUT5 or FUT6 or FUT3 or FUT9 or FUT4 Closed in the default model.

39. MAR00873, EC 2.4.1.65
   G00040 + GDP + H+ => GDP-L-fucose + type I B glycolipid  (cytosol)
   Genes: FUT5 or FUT6 or FUT3 Closed in the default model.

40. MAR00912, EC 2.4.1.23
   sphingosine + UDP-galactose => H+ + psychosine + UDP  (cytosol) Closed in the default model.

Genes: B3GNT5, B3GALT2, B3GALT1, B3GALT5, FUT1, FUT2, GBGT1, ABO, FUT5, FUT6, FUT3, B4GALT1, B4GALT2, B4GALT4, B4GALT3, ST3GAL6, ST8SIA1, FUT9, FUT7, FUT4, B3GNT2, B4GAT1, B3GNT4, B3GNT3, GCNT2